One subsystem of EMBL GEMs Arthrobacter castelli DSM 16402, a genome-scale metabolic model of Arthrobacter castelli DSM 16402: 6 reactions and 8 genes.
The model file names no subsystems; reactions are grouped by the subsystem or pathway that their identifiers have in BiGG, VMH, KEGG or MetaCyc, so a group may be only a fragment of its pathway.

reaction | equation | compartment | EC | gene rule | PMID
Isocitrate lyase | Isocitrate => Glyoxylate + Succinate | cytosol | 4.1.3.1 | WP_026819399.1 | -
Malate synthase | Acetyl-CoA + Glyoxylate + H2O => CoA + H+ + L-Malate | cytosol | 2.3.3.9 | WP_026819400.1 or WP_026819461.1 | -
Malic enzyme (NADP) | L-Malate + NADP+ => CO2 + NADPH + Pyruvate | cytosol | 1.1.1.40 | WP_026819460.1 | -
Inorganic diphosphatase | H2O + Diphosphate => H+ + 2 Phosphate | cytosol | 3.6.1.1 | WP_026819231.1 or WP_026821297.1 or WP_081416553.1 | -
Inorganic triphosphatase | H2O + Inorganic triphosphate => H+ + Phosphate + Diphosphate | cytosol | 3.6.1.25 | WP_026819231.1 | -
Phosphoenolpyruvate carboxykinase | ATP + Oxaloacetate => ADP + CO2 + Phosphoenolpyruvate | cytosol | 4.1.1.49 | WP_081416559.1 | -

Genes: WP_026819399.1, WP_026819400.1, WP_026819461.1, WP_026819460.1, WP_026819231.1, WP_026821297.1, WP_081416553.1, WP_081416559.1

Subsystem: Anaplerotic Reactions